Path2Models BMID000000140626: Arginine and proline metabolism
Organism: Ethanoligenens harbinense (strain DSM 18485 / JCM 12961 / CGMCC 1.5033 / YUAN-3)
42 reactions and 64 genes.
The model assigns no subsystems; reactions are grouped by the KEGG pathway of their KEGG reaction, so a group may be only a fragment of its pathway. Arrows are two-way because the pipeline did not curate directions.

- H(+) + L-glutamine zwitterion + ADP + phosphate <=> NH4(+) + ATP + L-glutamate in the intracellular. L-Glutamate:ammonia ligase (ADP-forming) (EC 6.3.1.2), encoded by Ethha_0401 or Ethha_1097 or MetaCyc_GIWT_407_MONOMER or MetaCyc_GIWT_1125_MONOMER.
- H(+) + CoA + N-acetyl-L-glutamate(2-) <=> acetyl-CoA(4-) + L-glutamate in the intracellular. acetyl-CoA:L-glutamate N-acetyltransferase (EC 2.1.4.1, 2.3.1.1), encoded by Ethha_0147 or MetaCyc_GIWT_147_MONOMER.
- 2-oxoglutarate + N(2)-acetyl-L-ornithine zwitterion <=> 2-acetamido-5-oxopentanoate + L-glutamate in the intracellular. N2-Acetyl-L-ornithine:2-oxoglutarate aminotransferase (EC 2.6.1.11), encoded by Ethha_0144 or MetaCyc_GIWT_144_MONOMER or MetaCyc_GIWT_2305_MONOMER.
- H(+) + N-acetyl-L-gamma-glutamyl phosphate(3-) + NADPH <=> 2-acetamido-5-oxopentanoate + NADP(+) + phosphate in the intracellular. N-acetyl-L-glutamate-5-semialdehyde:NADP+ 5-oxidoreductase (phosphrylating) (EC 1.2.1.38), encoded by Ethha_0148 or MetaCyc_GIWT_148_MONOMER.
- 2 H(+) + (S)-1-pyrroline-5-carboxylate + NADPH <=> L-proline + NADP(+) in the intracellular. L-Proline:NADP+ 5-oxidoreductase (EC 1.5.1.2), encoded by Ethha_1416 or MetaCyc_GIWT_1453_MONOMER.
- H(+) + H(+) + NADPH + 1-pyrroline-3-hydroxy-5-carboxylate <=> NADP(+) + trans-4-hydroxy-L-proline zwitterion in the intracellular. trans-4-Hydroxy-L-proline:NADP+ 5-oxidoreductase (EC 1.5.1.12, 1.5.1.2), encoded by Ethha_1416.
- H(+) + H(+) + NADH(2-) + 1-pyrroline-3-hydroxy-5-carboxylate <=> NAD(+) + trans-4-hydroxy-L-proline zwitterion in the intracellular. trans-4-Hydroxy-L-proline:NAD+ 5-oxidoreductase (EC 1.5.1.12, 1.5.1.2), encoded by Ethha_1416.
- H(+) + FADH2 + 1-pyrroline-3-hydroxy-5-carboxylate <=> trans-4-hydroxy-L-proline zwitterion + FAD in the intracellular. trans-4-Hydroxy-L-proline:(acceptor) oxidoreductase (EC 1.5.-.-, 1.5.1.12, 1.5.99.8), encoded by Ethha_1416.
- H(+) + H(+) + NADH(2-) + (S)-1-pyrroline-5-carboxylate <=> L-proline + NAD(+) in the intracellular. L-Proline:NAD+ 5-oxidoreductase (EC 1.5.1.2, 1.5.99.8), encoded by Ethha_1416.
- H2O + NAD(+) + L-glutamate <=> H(+) + NADH(2-) + NH4(+) + 2-oxoglutarate in the intracellular. L-glutamate:NAD+ oxidoreductase (deaminating) (EC 1.4.1.2, 1.4.1.3, 1.4.1.4), encoded by Ethha_1349 or Ethha_2700.
- putrescine + 2-oxoglutarate <=> 4-ammoniobutanal + L-glutamate in the intracellular. putrescine:2-oxoglutarate aminotransferase (EC 2.6.1.29, 2.6.1.82), encoded by Ethha_0587.
- L-ornithinium(1+) + N-acetyl-L-glutamate(2-) <=> N(2)-acetyl-L-ornithine zwitterion + L-glutamate in the intracellular. N2-Acetyl-L-ornithine:L-glutamate N-acetyltransferase (EC 2.3.1.35), encoded by Ethha_0147 or MetaCyc_GIWT_147_MONOMER.
- H2O + N(2)-acetyl-L-ornithine zwitterion <=> L-ornithinium(1+) + acetate in the intracellular. N2-Acetyl-L-ornithine amidohydrolase (EC 3.5.1.14, 3.5.1.16), encoded by Ethha_0147 or MetaCyc_GIWT_1097_MONOMER.
- H(+) + L-citrulline zwitterion + phosphate <=> L-ornithinium(1+) + carbamoyl phosphate(2-) in the intracellular. Carbamoyl-phosphate:L-ornithine carbamoyltransferase (EC 2.1.3.3), encoded by Ethha_0143 or MetaCyc_GIWT_143_MONOMER.
- 3 H(+) + carbamoyl phosphate(2-) + 2 ADP + phosphate <=> CO(2) + NH4(+) + H2O + 2 ATP in the intracellular. Carbon-dioxide:ammonia ligase (ADP-forming,carbamate-phosphorylating) (EC 6.3.4.16), encoded by MetaCyc_GIWT_16_MONOMER or MetaCyc_GIWT_17_MONOMER.
- 2 H(+) + urea + H2O <=> CO(2) + 2 NH4(+) in the intracellular. Urea amidohydrolase (EC 3.5.1.5), encoded by Ethha_2670 or Ethha_2671 or Ethha_2672 or MetaCyc_GIWT_2735_MONOMER or MetaCyc_GIWT_2736_MONOMER or MetaCyc_GIWT_2737_MONOMER.
- H(+) + S-adenosyl-L-methionine <=> CO(2) + S-adenosylmethioninaminium in the intracellular. S-adenosyl-L-methionine carboxy-lyase [(5-deoxy-5-adenosyl)(3-aminopropyl)methylsulfonium-forming] (EC 4.1.1.50), encoded by Ethha_1613 or MetaCyc_GIWT_1650_MONOMER.
- H(+) + spermidine(3+) + 5'-S-methyl-5'-thioadenosine <=> putrescine + S-adenosylmethioninaminium in the intracellular. S-adenosylmethioninamine:putrescine 3-aminopropyltransferase (EC 2.5.1.16), encoded by Ethha_0735 or Ethha_1612 or MetaCyc_GIWT_753_MONOMER or MetaCyc_GIWT_1649_MONOMER.
- H(+) + 5'-S-methyl-5'-thioadenosine + spermine(4+) <=> spermidine(3+) + S-adenosylmethioninaminium in the intracellular. S-adenosylmethioninamine:spermidine 3-aminopropyltransferase (EC 2.5.1.16, 2.5.1.22), encoded by Ethha_0735 or Ethha_1612.
- H(+) + carboxyspermidine <=> spermidine(3+) + CO(2) in the intracellular. carboxyspermidine carboxy-lyase (spermidine-forming) (EC 4.1.1.-, 4.1.1.96), encoded by Ethha_0733.
- 3 H(+) + urea-1-carboxylate + H2O <=> 2 CO(2) + 2 NH4(+) in the intracellular. urea-1-carboxylate amidohydrolase (EC 3.5.1.54), encoded by Ethha_2411 or MetaCyc_GIWT_2465_MONOMER.
- H(+) + carboxynorspermidine <=> CO(2) + bis(3-azaniumylpropyl)azanium in the intracellular. carboxynorspermidine carboxy-lyase (norspermidine-forming) (EC 4.1.1.-, 4.1.1.96), encoded by Ethha_0733 or MetaCyc_GIWT_751_MONOMER.
- 2 H(+) + carbamoyl phosphate(2-) + ADP <=> CO(2) + NH4(+) + ATP in the intracellular. ATP:carbamate phosphotransferase (EC 2.7.2.2), no gene assigned.
- H(+) + L-argininium(1+) <=> CO(2) + agmatinium(2+) in the intracellular. L-arginine carboxy-lyase (agmatine-forming) (EC 4.1.1.19), encoded by MetaCyc_GIWT_2227_MONOMER.
- H2O + agmatinium(2+) <=> urea + putrescine in the intracellular. Agmatine amidinohydrolase (EC 3.5.3.11), encoded by Ethha_1611 or MetaCyc_GIWT_1648_MONOMER.
- H(+) + urea-1-carboxylate + ADP + phosphate <=> urea + ATP + bicarbonate in the intracellular. Urea:carbon-dioxide ligase (ADP-forming) (EC 6.3.4.6), encoded by Ethha_2410.
- H2O + L-glutamine zwitterion <=> NH4(+) + L-glutamate in the intracellular. L-Glutamine amidohydrolase (EC 1.4.1.13, 1.4.7.1, 3.5.1.2, 3.5.1.38, 4.3.3.6, 6.3.5.4, 6.3.5.5), encoded by Ethha_0401 or Ethha_1097 or MetaCyc_GIWT_16_MONOMER or MetaCyc_GIWT_17_MONOMER or MetaCyc_GIWT_255_MONOMER or MetaCyc_GIWT_1174_MONOMER or MetaCyc_GIWT_1382_MONOMER or MetaCyc_GIWT_2765_MONOMER or MetaCyc_GIWT_2764_MONOMER.
- ATP + L-glutamate <=> L-gamma-glutamyl phosphate(2-) + ADP in the intracellular. ATP:L-glutamate 5-phosphotransferase (EC 2.7.2.11), encoded by Ethha_0139 or MetaCyc_GIWT_139_MONOMER.
- H(+) + L-gamma-glutamyl phosphate(2-) + NADPH <=> L-glutamic 5-semialdehyde zwitterion + NADP(+) + phosphate in the intracellular. L-glutamate-5-semialdehyde:NADP+ 5-oxidoreductase (phosphorylating) (EC 1.2.1.41), encoded by Ethha_0138 or MetaCyc_GIWT_138_MONOMER.
- H(+) + H2O + (S)-1-pyrroline-5-carboxylate <=> L-glutamic 5-semialdehyde zwitterion in the intracellular. R03314, no gene assigned.
- H2O + NADP(+) + L-glutamate <=> H(+) + NH4(+) + 2-oxoglutarate + NADPH in the intracellular. L-Glutamate:NADP+ oxidoreductase (deaminating) (EC 1.4.1.13, 1.4.1.2, 1.4.1.3, 1.4.1.4), encoded by Ethha_1349 or Ethha_2700 or MetaCyc_GIWT_1382_MONOMER or MetaCyc_GIWT_2765_MONOMER.
- H2O + 4-guanidiniumylbutanamide(1+) <=> 4-guanidinobutanoic acid zwitterion + NH4(+) in the intracellular. 4-Guanidinobutanamide amidohydrolase (EC 3.5.1.4), encoded by MetaCyc_GIWT_2466_MONOMER or MetaCyc_GIWT_1069_MONOMER.
- H(+) + 2 H2O + 2 L-citrulline zwitterion + 2 nitric oxide + NADP(+) <=> 2 H(+) + 2 N(omega)-hydroxyarginine + 2 dioxygen + NADPH in the intracellular. N-(omega)-Hydroxyarginine,NADPH:oxygen oxidoreductase (nitric-oxide-forming) (EC 1.14.13.165, 1.14.13.39), encoded by MetaCyc_GIWT_1088_MONOMER or MetaCyc_GIWT_1541_MONOMER.
- H(+) + dioxygen + NADPH + L-argininium(1+) <=> H(+) + N(omega)-hydroxyarginine + H2O + NADP(+) in the intracellular. L-Arginine,NADPH:oxygen oxidoreductase (N-(omega)-hydroxyarginine-forming) (EC 1.14.13.165, 1.14.13.39), encoded by MetaCyc_GIWT_1088_MONOMER or MetaCyc_GIWT_1541_MONOMER.
- 4 H2O + 2 L-citrulline zwitterion + 2 nitric oxide + 3 NADP(+) <=> H(+) + 4 dioxygen + 3 NADPH + 2 L-argininium(1+) in the intracellular. L-Arginine,NADPH:oxygen oxidoreductase (nitric-oxide-forming) (EC 1.14.13.165, 1.14.13.39), encoded by MetaCyc_GIWT_1088_MONOMER or MetaCyc_GIWT_1541_MONOMER.
- L-argininium(1+) + fumarate(2-) <=> (N(omega)-L-arginino)succinate(1-) in the intracellular. 2-(Nomega-L-arginino)succinate arginine-lyase (fumarate-forming) (EC 4.3.2.1), encoded by Ethha_0149 or MetaCyc_GIWT_149_MONOMER.
- H(+) + diphosphate(3-) + AMP + (N(omega)-L-arginino)succinate(1-) <=> L-citrulline zwitterion + ATP + L-aspartate(1-) in the intracellular. L-Citrulline:L-aspartate ligase (AMP-forming) (EC 6.3.4.5), encoded by Ethha_0150 or MetaCyc_GIWT_150_MONOMER.
- succinate(2-) + L-glutamate <=> N-(3-carboxylatopropanoyl)-L-glutamate(3-) + H2O in the intracellular. N-succinyl-L-glutamate amidohydrolase (EC 3.5.1.96), encoded by MetaCyc_GIWT_228_MONOMER or MetaCyc_GIWT_229_MONOMER.
- 2 H(+) + NADH(2-) + N-(3-carboxylatopropanoyl)-L-glutamate(3-) <=> N-succinyl-L-glutamic 5-semialdehyde(2-) + H2O + NAD(+) in the intracellular. N-succinyl-L-glutamate 5-semialdehyde:NAD+ oxidoreductase (EC 1.2.1.71), encoded by MetaCyc_GIWT_592_MONOMER or MetaCyc_GIWT_693_MONOMER.
- 2 H(+) + NADH(2-) + 4-acetamidobutanoate <=> 4-acetamidobutanal + H2O + NAD(+) in the intracellular. N4-Acetylaminobutanal:NAD+ oxidoreductase (EC 1.2.1.3), encoded by MetaCyc_GIWT_592_MONOMER or MetaCyc_GIWT_693_MONOMER.
- H(+) + AH2 + (S)-1-pyrroline-5-carboxylate <=> L-proline + an oxidized electron acceptor in the intracellular. L-proline:(acceptor) oxidoreductase (EC 1.5.99.8), encoded by Ethha_1416.
- ATP + N-acetyl-L-glutamate(2-) <=> N-acetyl-L-gamma-glutamyl phosphate(3-) + ADP in the intracellular. ATP:N-acetyl-L-glutamate 5-phosphotransferase (EC 2.7.2.8), encoded by Ethha_0146 or MetaCyc_GIWT_146_MONOMER.

Genes: Ethha_2670, Ethha_2671, Ethha_2672, MetaCyc_GIWT_2735_MONOMER, MetaCyc_GIWT_2736_MONOMER, MetaCyc_GIWT_2737_MONOMER, Ethha_0150, MetaCyc_GIWT_150_MONOMER, Ethha_0149, MetaCyc_GIWT_149_MONOMER, Ethha_0401, Ethha_1097, MetaCyc_GIWT_407_MONOMER, MetaCyc_GIWT_1125_MONOMER, Ethha_0735, Ethha_1612, MetaCyc_GIWT_753_MONOMER, MetaCyc_GIWT_1649_MONOMER, Ethha_1613, MetaCyc_GIWT_1650_MONOMER, Ethha_0143, MetaCyc_GIWT_143_MONOMER, Ethha_0147, MetaCyc_GIWT_147_MONOMER, Ethha_0146, MetaCyc_GIWT_146_MONOMER, Ethha_0148, MetaCyc_GIWT_148_MONOMER, Ethha_0144, MetaCyc_GIWT_144_MONOMER, MetaCyc_GIWT_2305_MONOMER, Ethha_1416, MetaCyc_GIWT_1453_MONOMER, Ethha_1611, MetaCyc_GIWT_1648_MONOMER, Ethha_0139, MetaCyc_GIWT_139_MONOMER, Ethha_0138, MetaCyc_GIWT_138_MONOMER, Ethha_0587, Ethha_2410, Ethha_2411, MetaCyc_GIWT_2465_MONOMER, Ethha_0733, MetaCyc_GIWT_751_MONOMER, MetaCyc_GIWT_16_MONOMER, MetaCyc_GIWT_17_MONOMER, MetaCyc_GIWT_255_MONOMER, MetaCyc_GIWT_1174_MONOMER, MetaCyc_GIWT_1382_MONOMER, MetaCyc_GIWT_2765_MONOMER, MetaCyc_GIWT_2764_MONOMER, MetaCyc_GIWT_1097_MONOMER, Ethha_1349, Ethha_2700, MetaCyc_GIWT_228_MONOMER, MetaCyc_GIWT_229_MONOMER, MetaCyc_GIWT_1088_MONOMER, MetaCyc_GIWT_1541_MONOMER, MetaCyc_GIWT_592_MONOMER, MetaCyc_GIWT_693_MONOMER, MetaCyc_GIWT_2466_MONOMER, MetaCyc_GIWT_1069_MONOMER, MetaCyc_GIWT_2227_MONOMER